filtered-Reactions.tbl (DriesClose/Validation-PaRMMoSaHN): aliphatic glucosinolate biosynthesis, side chain elongation cycle
Organism: an organism or community that the file does not name
3 reactions and 1 gene.

reaction | equation | compartment | EC | gene rule | PMID
rxn00735_c0: (2R,3S)-3-methylmalate:NAD+ oxidoreductase | NAD + D-erythro-3-Methylmalate → CO2 + NADH + 2-Oxobutyrate | cytosol | 1.1.1.85 | BCPNCO_16175 | -
rxn03062_c0: 3-Isopropylmalate:NAD+ oxidoreductase | NAD + 3-Isopropylmalate ⇌ H+ + NADH + 2-isopropyl-3-oxosuccinate | cytosol | 1.1.1.85 | BCPNCO_16175 | -
rxn11245_c0: 3-isopropylmalate dehydrogenase | NAD + 3-Isopropylmalate → CO2 + NADH + 4MOP | cytosol | 1.1.1.85 | BCPNCO_16175 | -